reduced_model_S39 (LewisLabUCSD/iCHO3K): GLYCOSPHINGOLIPID METABOLISM
Organism: an organism or community that the file does not name
44 reactions and 61 genes.

1. pcorem3 transport (PCOREM3terg)
   (galnac)1 (glcnac)1 (man)1 (ser/thr)1-Phosphate [endoplasmic reticulum] -> (galnac)1 (glcnac)1 (man)1 (ser/thr)1-Phosphate [Golgi apparatus]
   Genes: Sar1b or (Sar1a and Sec13 and Sec31a) or (Sec31b and Sec23a) or (Sec23b and Sec24c) or Sec24a or Sec24b or Sec24d

2. protein-O-mannose CDP-ribitoltransferase (POCDPRBTLTg)
   (galnac)1 (glcnac)1 (man)1 (ser/thr)1-Phosphate + cdp-ribitol -> rbtlpgalnmser + CDP  (Golgi apparatus)
   Genes: Fktn

3. protein-O-mannose CDP-ribitoltransferase (POCDPRBTLT2g)
   cdp-ribitol + rbtlpgalnmser -> CDP + rbtlprbtlpgalnmser  (Golgi apparatus)
   Genes: LOC113837384

4. UDP-D-Xylose:Ribitol-5-Phosphate Beta1,4-Xylosyltransferase (POXYLTg)
   udp-d-xylose + rbtlprbtlpgalnmser -> udp c9h11n2o12p2 + xylrbtlprbtlpgalnmser  (Golgi apparatus)
   Genes: Rxylt1

5. UDP-GlcNAc:BetaGal Beta-1,3-N-Acetylglucosaminyltransferase (POGLCNACTg)
   udp-n-acetyl-d-glucosamine + xylrbtlprbtlpgalnmser -> udp c9h11n2o12p2 + nxylrbtlprbtlpgalnmser  (Golgi apparatus)
   Genes: B3gnt2 or B3gnt4 or B3gnt3

6. LARGE Xylosyl- And Glucuronyltransferase (LARGEg)
   nxylrbtlprbtlpgalnmser + udp-d-xylose -> udp c9h11n2o12p2 + alpha dystroglycan  (Golgi apparatus)
   Genes: Large1 or Large2

7. Galactosylceramide Sulfotransferase (HMR_0792)
   d-galactosyl-n-acylsphingosine + 3'-phosphoadenosine 5'-phosphosulfate; (2r,3s,4r,5r)-5-(6-amino-9h-purin-9-yl)-4-hydroxy-2-({[(sulfonatooxy)phosphinato]oxy}methyl)oxolan-3-yl phosphate -> proton + sulfatide galactocerebroside + adenosine 3',5'-bismonophosphate  (lysosome)
   Genes: Gal3st1

8. Galactosylceramidase (HMR_0793)
   h2o + d-galactosyl-n-acylsphingosine -> d-glucose + n-acylsphingosine  (lysosome)
   Genes: Galc

9. Beta-Galactoside Alpha-2, 3-Sialyltransferase (HMR_0817)
   cmp-n-acetylneuraminate + gibberellin a1(1-) -> proton + cmp c9h12n3o8p + gm1b  (cytosol)
   Genes: LOC113830741 or St3gal4 or St3gal2

10. HMR 0823 (HMR_0823)
   cmp-n-acetylneuraminate + gm1b -> proton + cmp c9h12n3o8p + n-acetylneuraminosyl-d-galactosyl-n-acetyl-d-galactosaminyl-(n-acetylneuraminosyl)-d-galactosyl-d-glucosylceramide dianion  (cytosol)
   Genes: St6galnac5 or St6galnac4 or St6galnac6 or St6galnac3

11. Beta-Galactosidase (HMR_0819)
   h2o + gibberellin a1(1-) -> d-galactose + gibberellin a2  (cytosol)
   Genes: Lct or Glb1l or Glb1

12. Lactosylceramide Alpha-2, 3-Sialyltransferase (HMR_0849)
   cmp-n-acetylneuraminate + gibberellin a2 -> proton + cmp c9h12n3o8p + n-acetyl-beta-d-galactosaminyl-(1->4)-[alpha-n-acetylneuraminosyl-(2->3)]-beta-d-galactosyl-beta-d-glucosyl-(1<->1)-ceramide anion  (cytosol)
   Genes: LOC113836690 or St3gal5

13. Beta-N-Acetylhexosaminidase (HMR_0828)
   h2o + n-acetyl-beta-d-galactosaminyl-(1->4)-[alpha-n-acetylneuraminosyl-(2->3)]-beta-d-galactosyl-beta-d-glucosyl-(1<->1)-ceramide anion -> n-acetyl-d-galactosamine + alpha-n-acetylneuraminosyl-(2->3)-beta-d-galactosyl-(1->4)-beta-d-glucosylceramide(1-); gm3  (cytosol)
   Genes: LOC100756663 or LOC100756951 or LOC100766960 or Hexd or Hexa

14. Exo-Alpha-Sialidase (HMR_0825)
   h2o + alpha-n-acetylneuraminosyl-(2->3)-beta-d-galactosyl-(1->4)-beta-d-glucosylceramide(1-); gm3 -> n-acetylneuraminate + galactosyl glucosyl ceramide  (cytosol)
   Genes: Neu2 or Neu3 or Neu4 or Neu1

15. GapFill-R04018
   n-acetylneuraminate + d-galactosyl-n-acylsphingosine <-> h2o + gm4-pool  (cytosol)
   Genes: Neu3 or Neu2 or Neu1 or Neu4

16. Lactosylceramide Alpha-2, 3-Sialyltransferase (HMR_0824)
   cmp-n-acetylneuraminate + galactosyl glucosyl ceramide -> proton + cmp c9h12n3o8p + alpha-n-acetylneuraminosyl-(2->3)-beta-d-galactosyl-(1->4)-beta-d-glucosylceramide(1-); gm3  (cytosol)
   Genes: St3gal5

17. (N-Acetylneuraminyl)-Galactosylglucosylceramide N-Acetylgalactosaminyltransferase (HMR_0827)
   udp-n-acetyl-d-galactosamine + alpha-n-acetylneuraminosyl-(2->3)-beta-d-galactosyl-(1->4)-beta-d-glucosylceramide(1-); gm3 -> proton + udp c9h11n2o12p2 + n-acetyl-beta-d-galactosaminyl-(1->4)-[alpha-n-acetylneuraminosyl-(2->3)]-beta-d-galactosyl-beta-d-glucosyl-(1<->1)-ceramide anion  (cytosol)
   Genes: B4galnt1

18. Ganglioside Galactosyltransferase (HMR_0829)
   udpgalactose + n-acetyl-beta-d-galactosaminyl-(1->4)-[alpha-n-acetylneuraminosyl-(2->3)]-beta-d-galactosyl-beta-d-glucosyl-(1<->1)-ceramide anion -> proton + udp c9h11n2o12p2 + ganglioside gm1  (cytosol)
   Genes: B3galt4 or B3galt4

19. Beta-Galactosidase (HMR_0830)
   h2o + ganglioside gm1 -> d-galactose + n-acetyl-beta-d-galactosaminyl-(1->4)-[alpha-n-acetylneuraminosyl-(2->3)]-beta-d-galactosyl-beta-d-glucosyl-(1<->1)-ceramide anion  (cytosol)
   Genes: Lct or Glb1l or Glb1

20. Beta-Galactoside Alpha-2, 3-Sialyltransferase (HMR_0837)
   cmp-n-acetylneuraminate + ganglioside gm1 -> proton + cmp c9h12n3o8p + n-acetylneuraminosyl-d-galactosyl-n-acetyl-d-galactosaminyl-(n-acetylneuraminosyl)-d-galactosyl-d-glucosylceramide dianion  (cytosol)
   Genes: LOC113830741 or St3gal4 or St3gal2

21. Alpha-N-Acetylneuraminate Alpha-2, 8-Sialyltransferase (HMR_0852)
   cmp-n-acetylneuraminate + ganglioside gm1 -> proton + cmp c9h12n3o8p + gd1b  (cytosol)
   Genes: St8sia1

22. Beta-Galactoside Alpha-2, 3-Sialyltransferase (HMR_0844)
   cmp-n-acetylneuraminate + gd1b -> proton + cmp c9h12n3o8p + gt1b  (cytosol)
   Genes: LOC113830741 or St3gal4 or St3gal2

23. HMR 0846 (HMR_0846)
   cmp-n-acetylneuraminate + gt1b -> proton + cmp c9h12n3o8p + gq1b  (cytosol)
   Genes: St8sia5

24. Exo-Alpha-Sialidase (HMR_0847)
   h2o + gq1b -> n-acetylneuraminate + gt1b  (cytosol)
   Genes: Neu2 or Neu3 or Neu1

25. Alpha-N-Acetylneuraminate Alpha-2, 8-Sialyltransferase (HMR_0841)
   cmp-n-acetylneuraminate + alpha-n-acetylneuraminosyl-(2->3)-beta-d-galactosyl-(1->4)-beta-d-glucosylceramide(1-); gm3 -> proton + cmp c9h12n3o8p + gd3  (cytosol)
   Genes: St8sia1

26. Alpha-N-Acetylneuraminate Alpha-2, 8-Sialyltransferase (HMR_0855)
   cmp-n-acetylneuraminate + gd3 -> proton + cmp c9h12n3o8p + gt3  (cytosol)
   Genes: St8sia5 or St8sia1

27. Lactosylceramide 1, 3-N-Acetyl-Beta-D-Glucosaminyltransferase (HMR_0859)
   udp-n-acetyl-d-glucosamine + galactosyl glucosyl ceramide -> proton + udp c9h11n2o12p2 + lactotriaosylceramide  (cytosol)
   Genes: B3gnt5

28. HMR 0875 (HMR_0875)
   udpgalactose + lactotriaosylceramide -> proton + udp c9h11n2o12p2 + paragloboside  (cytosol)
   Genes: B4galt1 or B4galt2 or B4galt4 or B4galt3

29. N-Acetyllactosaminide Beta-1, 3-N-Acetylglucosaminyltransferase (HMR_0889)
   udp-n-acetyl-d-glucosamine + paragloboside -> proton + udp c9h11n2o12p2 + nlc5cer  (cytosol)
   Genes: B3gnt2 or B4gat1 or B3gnt4 or B3gnt3

30. HMR 0890 (HMR_0890)
   udpgalactose + nlc5cer -> proton + udp c9h11n2o12p2 + nLc6Cer  (cytosol)
   Genes: B4galt1 or B4galt2 or B4galt4 or B4galt3

31. HMR_0898
   gdp-l-fucose + nLc6Cer -> proton + gdp c10h12n5o11p2 + vi2fuc-nlc6  (cytosol)
   Genes: Fut1 or LOC113836307

32. Fucosylgalactoside 3-Alpha-Galactosyltransferase (HMR_0901)
   udpgalactose + vi2fuc-nlc6 -> proton + udp c9h11n2o12p2 + (gal)4 (glc)1 (glcnac)2 (lfuc)1 (cer)1 (14)  (cytosol)
   Genes: Abo or Abo

33. Lactosylceramide Alpha-2, 3-Sialyltransferase (HMR_0820)
   cmp-n-acetylneuraminate + gibberellin a1(1-) -> proton + cmp c9h12n3o8p + ganglioside gm1  (cytosol)
   Genes: St3gal5

34. RE2677 (RE2677C)
   n-acylsphingosine + udpgalactose -> proton + udp c9h11n2o12p2 + d-galactosyl-n-acylsphingosine  (cytosol)

35. RE2677 (RE2677G)
   udpgalactose + n-acylsphingosine -> proton + udp c9h11n2o12p2 + d-galactosyl-n-acylsphingosine  (Golgi apparatus)
   Genes: LOC100757466

36. Alpha-Galactosidase (HMR_0803)
   h2o + trihexosyl ceramide -> d-galactose + galactosyl glucosyl ceramide  (cytosol)
   Genes: Gla

37. Globotriaosylceramide 3-Beta-N-Acetylgalactosaminyltransferase (HMR_0805)
   trihexosyl ceramide + udp-n-acetyl-d-galactosamine -> proton + udp c9h11n2o12p2 + globoside  (cytosol)
   Genes: B3galnt1

38. Beta-N-Acetylhexosaminidase (HMR_0807)
   h2o + globoside -> n-acetyl-d-galactosamine + trihexosyl ceramide  (cytosol)
   Genes: LOC100756663 or LOC100756951 or LOC100766960 or Hexd or Hexa

39. Globoside Alpha-N-Acetylgalactosaminyltransferase (HMR_0810)
   globoside + udp-n-acetyl-d-galactosamine -> proton + udp c9h11n2o12p2 + n-acetyl-d-galactosaminyl-n-acetyl-d-galactosaminyl-1,3-d-galactosyl-1,4-d-galactosyl-1,4-d-glucosylceramide  (cytosol)
   Genes: Gbgt1

40. Alpha-N-Acetylgalactosaminidase (HMR_0811)
   h2o + n-acetyl-d-galactosaminyl-n-acetyl-d-galactosaminyl-1,3-d-galactosyl-1,4-d-galactosyl-1,4-d-glucosylceramide -> n-acetyl-d-galactosamine + globoside  (cytosol)
   Genes: Naga

41. Globotriaosylceramide 3-Beta-N-Acetylgalactosaminyltransferase (HMR_0806)
   udp-n-acetyl-d-galactosamine + trihexosyl ceramide -> proton + udp c9h11n2o12p2 + globoside  (lysosome)
   Genes: B3galnt1

42. Beta-N-Acetylhexosaminidase (HMR_0808)
   h2o + globoside -> n-acetyl-d-galactosamine + trihexosyl ceramide  (lysosome)
   Genes: LOC100756663 or LOC100756951 or LOC100766960 or Hexd or Hexa

43. HMR 0835 (HMR_0835)
   gm2a + n-acetyl-beta-d-galactosaminyl-(1->4)-[alpha-n-acetylneuraminosyl-(2->3)]-beta-d-galactosyl-beta-d-glucosyl-(1<->1)-ceramide anion -> gm2a:gm2-ganglioside  (lysosome)
   Genes: Gm2a

44. Beta-N-Acetylhexosaminidase (HMR_0836)
   h2o + gm2a:gm2-ganglioside -> gm2a + n-acetyl-d-galactosamine + alpha-n-acetylneuraminosyl-(2->3)-beta-d-galactosyl-(1->4)-beta-d-glucosylceramide(1-); gm3  (lysosome)
   Genes: LOC100756663 or LOC100756951 or LOC100766960 or Hexd or Hexa